Psychrobacter_cryohalolentis_S28_bc23_testmultiplegenomes (TheMEMOLab/SalmonMicrobialGenomeAtlas_SMGA): Methane metabolism
Organism: Psychrobacter cryohalolentis
6 reactions and 5 genes.
The model file names no subsystems; reactions are grouped by the subsystem or pathway that their identifiers have in BiGG, VMH, KEGG or MetaCyc, so a group may be only a fragment of its pathway.

1. S Formylglutathione hydrolase (R_rxn00377), EC 3.1.2.12
   H2O + S-Formylglutathione <=> H+ + Reduced glutathione + Formate  (cytosol)
   Genes: Psychrobacter_cryohalolentis_S28_bc23__testmultiplegenomes.RAST.CDS.2162

2. S hydroxymethylglutathione synthase (R_rxn04791), EC 4.4.1.22
   Reduced glutathione + Formaldehyde <=> Hydroxymethylglutathione  (cytosol)
   Genes: unknown gene

3. S hydroxymethylglutathione dehydrogenase (R_rxn04792), EC 1.-.-.-, 1.1.1.284
   NAD+ + Hydroxymethylglutathione <=> H+ + NADH + S-Formylglutathione  (cytosol)
   Genes: Psychrobacter_cryohalolentis_S28_bc23__testmultiplegenomes.RAST.CDS.2100

4. ATP D fructose 6 phosphate 1 phosphotransferase (R_rxn00545), EC 2.7.1.11
   ATP + D-Fructose 6-phosphate => H+ + ADP + D-Fructose 1,6-bisphosphate  (cytosol)
   Genes: unknown gene

5. D Fructose 1 6 bisphosphate 1 phosphohydrolase (R_rxn00549), EC 3.1.3.11
   H2O + D-Fructose 1,6-bisphosphate => Phosphate + D-Fructose 6-phosphate  (cytosol)
   Genes: Psychrobacter_cryohalolentis_S28_bc23__testmultiplegenomes.RAST.CDS.594

6. D fructose 1 6 bisphosphate D glyceraldehyde 3 phosphate lyase glycerone phosphate forming (R_rxn00786), EC 4.1.2.13
   D-Fructose 1,6-bisphosphate <=> Dihydroxyacetone phosphate + Glyceraldehyde 3-phosphate  (cytosol)
   Genes: Psychrobacter_cryohalolentis_S28_bc23__testmultiplegenomes.RAST.CDS.749 or Psychrobacter_cryohalolentis_S28_bc23__testmultiplegenomes.RAST.CDS.95

Genes: Psychrobacter_cryohalolentis_S28_bc23__testmultiplegenomes.RAST.CDS.2162, Psychrobacter_cryohalolentis_S28_bc23__testmultiplegenomes.RAST.CDS.594, Psychrobacter_cryohalolentis_S28_bc23__testmultiplegenomes.RAST.CDS.749, Psychrobacter_cryohalolentis_S28_bc23__testmultiplegenomes.RAST.CDS.95, Psychrobacter_cryohalolentis_S28_bc23__testmultiplegenomes.RAST.CDS.2100